Nicotinate and nicotinamide metabolism in Lacticaseibacillus rhamnosus
Subsystem of Lactobacillus rhamnosus PEL5 (Tjmoutinho/Lactobacillus), a genome-scale metabolic model of Lacticaseibacillus rhamnosus. It holds 10 reactions and 9 genes.
The model file names no subsystems; reactions are grouped by the subsystem or pathway that their identifiers have in BiGG, VMH, KEGG or MetaCyc, so a group may be only a fragment of its pathway.

1. N-Ribosylnicotinamide:orthophosphate ribosyltransferase (rxn01646_c), EC 2.4.2.1
   Phosphate + N-Ribosylnicotinamide <=> H+ + Nicotinamide + Ribose 1-phosphate  (cytosol)
   Genes: 1457395_._3_._peg_._2393

2. Nicotinamide amidohydrolase (rxn00938_c), EC 3.5.1.19, 3.5.1.4
   H2O + Nicotinamide => NH3 + Niacin  (cytosol)
   Genes: 1457395_._3_._peg_._1296

3. Nicotinate D-ribonucleoside:orthophosphate ribosyltransferase (rxn01647_c), EC 2.4.2.1
   Phosphate + Nicotinate D-ribonucleoside <=> H+ + Niacin + Ribose 1-phosphate  (cytosol)
   Genes: 1457395_._3_._peg_._2393

4. Nicotinate D-ribonucleotide:diphosphate phosphoribosyltransferase (rxn01265_c), EC 2.4.2.11
   PPi + Nicotinate ribonucleotide <=> PRPP + Niacin  (cytosol)
   Genes: 1457395_._3_._peg_._1297 or 1457395_._3_._peg_._2651

5. Nicotinate-nucleotide:pyrophosphate phosphoribosyltransferase (carboxylating) (rxn02402_c), EC 2.4.2.19
   H+ + PRPP + Quinolinate => CO2 + PPi + Nicotinate ribonucleotide  (cytosol)
   Genes: 1457395_._3_._peg_._24

6. ATP:nicotinamide-nucleotide adenylyltransferase (rxn02155_c), EC 2.7.7.1, 2.7.7.18
   ATP + Nicotinate ribonucleotide <=> PPi + Deamido-NAD  (cytosol)
   Genes: 1457395_._3_._peg_._2309 or 1457395_._3_._peg_._2309

7. deamido-NAD+:ammonia ligase (AMP-forming) (rxn00138_c), EC 6.3.1.5, 6.3.5.1
   ATP + NH3 + Deamido-NAD => NAD + PPi + AMP + 2 H+  (cytosol)
   Genes: 1457395_._3_._peg_._2653

8. ATP:N-ribosylnicotinamide 5'-phosphotransferase (rxn01671_c), EC 2.7.1.22
   ATP + N-Ribosylnicotinamide <=> ADP + H+ + Nicotinamide ribonucleotide  (cytosol)
   Genes: 1457395_._3_._peg_._2134

9. ATP:nicotinamide-nucleotide adenylyltransferase (rxn00105_c), EC 2.7.7.1, 2.7.7.18
   ATP + Nicotinamide ribonucleotide <=> NAD + PPi  (cytosol)
   Genes: 1457395_._3_._peg_._2309

10. ATP:NAD+ 2'-phosphotransferase (rxn00077_c), EC 2.7.1.23
   ATP + NAD <=> NADP + ADP + H+  (cytosol)
   Genes: 1457395_._3_._peg_._998

Genes: 1457395_._3_._peg_._24, 1457395_._3_._peg_._1296, 1457395_._3_._peg_._2309, 1457395_._3_._peg_._2393, 1457395_._3_._peg_._1297, 1457395_._3_._peg_._2651, 1457395_._3_._peg_._2134, 1457395_._3_._peg_._998, 1457395_._3_._peg_._2653